Purine and Pyrimidine Biosynthesis in Homo sapiens
Subsystem of enterocyte_VMH_v2 (Anna-cell/mimeco), a genome-scale metabolic model of Homo sapiens. It holds 14 reactions and 12 genes.
The model file names no subsystems; reactions are grouped by the subsystem or pathway that their identifiers have in BiGG, VMH, KEGG or MetaCyc, so a group may be only a fragment of its pathway.

reaction | equation | compartment | EC | gene rule | PMID
ADSS: adenylosuccinate synthase | GTP + L-aspartate(1-) + IMP → 2 H+ + phosphate + GDP + N6-(1,2-Dicarboxyethyl)-AMP | cytosol | 6.3.4.4 | ADSS2 or ADSS1 or ADSS1 | -
AICART: phosphoribosylaminoimidazolecarboxamide formyltransferase | 5-Amino-1-(5-Phospho-D-ribosyl)imidazole-4-carboxamide + 10-Formyltetrahydrofolate ⇌ 5-Formamido-1-(5-phospho-D-ribosyl)imidazole-4-carboxamide + 5,6,7,8-Tetrahydrofolate | cytosol | 2.1.2.3 | ATIC | -
IMPC: IMP cyclohydrolase | H2O + IMP ⇌ 5-Formamido-1-(5-phospho-D-ribosyl)imidazole-4-carboxamide | cytosol | 2.1.2.3, 3.5.4.10 | ATIC | -
GARFT: phosphoribosylglycinamide formyltransferase | 10-Formyltetrahydrofolate + N1-(5-Phospho-D-ribosyl)glycinamide ⇌ H+ + 5,6,7,8-Tetrahydrofolate + N2-Formyl-N1-(5-phospho-D-ribosyl)glycinamide | cytosol | 2.1.2.2 | GART or GART | -
PRFGS: phosphoribosylformylglycinamidine synthase | H2O + ATP(4-) + L-glutamine + N2-Formyl-N1-(5-phospho-D-ribosyl)glycinamide → H+ + L-glutamate(1-) + ADP + phosphate + 2-(Formamido)-N1-(5-phospho-D-ribosyl)acetamidine | cytosol | 6.3.5.3 | PFAS | -
PRAIS: phosphoribosylaminoimidazole synthase | ATP(4-) + 2-(Formamido)-N1-(5-phospho-D-ribosyl)acetamidine → 2 H+ + ADP + phosphate + 5-amino-1-(5-phospho-D-ribosyl)imidazole | cytosol | 6.3.3.1 | - | -
CTPS2: CTP synthase (glutamine) | H2O + ATP(4-) + L-glutamine + UTP → 2 H+ + L-glutamate(1-) + ADP + phosphate + CTP | cytosol | 6.3.4.2 | CTPS2 or CTPS2 | -
DHORTS: dihydroorotase | H2O + (S)-dihydroorotate ⇌ H+ + N-Carbamoyl-L-aspartate | cytosol | 3.5.2.3 | CAD | -
IMPD: IMP dehydrogenase | H2O + NAD+ + IMP → H+ + NADH + Xanthosine 5'-phosphate | cytosol | 1.1.1.205 | IMPDH1 or IMPDH2 or IMPDH1 | -
GMPS2: GMP synthase | H2O + ATP(4-) + L-glutamine + Xanthosine 5'-phosphate → 2 H+ + L-glutamate(1-) + AMP + Diphosphate + GMP | cytosol | 6.3.5.2 | GMPS | -
OMPDC: orotidine-5'-phosphate decarboxylase | H+ + Orotidine 5'-phosphate → CO2 + UMP | cytosol | 4.1.1.23 | UMPS | -
ORPT: orotate phosphoribosyltransferase | Diphosphate + Orotidine 5'-phosphate ⇌ 5-Phospho-alpha-D-ribose 1-diphosphate + Orotate | cytosol | 2.4.2.10 | UMPS | -
GLUPRT: glutamine phosphoribosyldiphosphate amidotransferase | H2O + 5-Phospho-alpha-D-ribose 1-diphosphate + L-glutamine → L-glutamate(1-) + Diphosphate + 5-Phospho-beta-D-ribosylamine | cytosol | 2.4.2.14 | PPAT | -
PRAGSr: phosphoribosylglycinamide synthase | ATP(4-) + Glycine + 5-Phospho-beta-D-ribosylamine ⇌ H+ + ADP + phosphate + N1-(5-Phospho-D-ribosyl)glycinamide | cytosol | 6.3.4.13 | GART or GART | -